Arginine and proline metabolism in an organism or community that the file does not name
Subsystem of gapfilled_cpd00056_c0 (C-CoMP-STC/GEM-mit1002), a genome-scale metabolic model of an organism or community that the file does not name. It holds 29 reactions and 31 genes.
The model file names no subsystems; reactions are grouped by the subsystem or pathway that their identifiers have in BiGG, VMH, KEGG or MetaCyc, so a group may be only a fragment of its pathway.

1. Proline dehydrogenase, EC 1.5.99.8
   FAD + L-Proline <=> FADH2 + 1-Pyrroline-5-carboxylate  (cytosol)
   Genes: 617

2. L-Proline:NADP+ 5-oxidoreductase, EC 1.5.1.2
   NADP + L-Proline <=> NADPH + 2 H+ + 1-Pyrroline-5-carboxylate  (cytosol)
   Genes: 2959

3. L-Proline:NAD+ 5-oxidoreductase, EC 1.5.1.2
   NAD + L-Proline <=> NADH + 2 H+ + 1-Pyrroline-5-carboxylate  (cytosol)
   Genes: 2959

4. 4-Guanidinobutanamide amidohydrolase, EC 3.5.1.4
   H2O + 4-Guanidinobutanamide => NH3 + 4-Guanidinobutanoate  (cytosol)
   Genes: 3639

5. L-arginine carboxy-lyase (agmatine-forming), EC 4.1.1.19
   L-Arginine + H+ => CO2 + Agmatine  (cytosol)
   Genes: 3784

6. Agmatine iminohydrolase, EC 3.5.3.12
   H2O + Agmatine => NH3 + N-Carbamoylputrescine  (cytosol)
   Genes: 3638

7. N-Carbamoylputrescine amidohydrolase, EC 3.5.1.53
   H2O + 2 H+ + N-Carbamoylputrescine => CO2 + NH3 + Putrescine  (cytosol)
   Genes: 3639

8. carboxyspermidine:NADP+ oxidoreductase, EC 1.5.1.-, 1.5.1.43
   NADPH + H+ + Putrescine + L-Aspartate4-semialdehyde <=> H2O + NADP + (2S)-2-amino-5-[(3-aminopropyl)amino]pentanoate  (cytosol)
   Genes: 3004

9. carboxyspermidine carboxy-lyase (spermidine-forming), EC 4.1.1.-, 4.1.1.96
   H+ + (2S)-2-amino-5-[(3-aminopropyl)amino]pentanoate => CO2 + Spermidine  (cytosol)
   Genes: 3005

10. putrescine:2-oxoglutarate aminotransferase, EC 2.6.1.29, 2.6.1.82
   2-Oxoglutarate + Putrescine <=> L-Glutamate + 4-Aminobutanal  (cytosol)

11. N2-succinyl-L-ornithine:2-oxoglutarate 5-aminotransferase, EC 2.6.1.13, 2.6.1.81
   2-Oxoglutarate + N2-Succinyl-L-ornithine <=> L-Glutamate + N-Succinyl-L-glutamate 5-semialdehyde  (cytosol)
   Genes: 421

12. ATP:L-glutamate 5-phosphotransferase, EC 2.7.2.11
   ATP + L-Glutamate => ADP + L-Glutamyl 5-phosphate  (cytosol)
   Genes: 1806 or 3935

13. L-glutamate-5-semialdehyde:NADP+ 5-oxidoreductase (phosphorylating), EC 1.2.1.41
   NADPH + H+ + L-Glutamyl 5-phosphate => NADP + Phosphate + L-Glutamate5-semialdehyde  (cytosol)
   Genes: 1807

14. L-Glutamate 5-semialdehyde:NAD+ oxidoreductase, EC 1.2.1.88, 1.5.1.12
   H2O + NAD + L-Glutamate5-semialdehyde => NADH + L-Glutamate + 2 H+  (cytosol)
   Genes: 3658 or 617

15. Acetyl-CoA:L-glutamate N-acetyltransferase, EC 2.3.1.1
   Acetyl-CoA + L-Glutamate => CoA + H+ + N-Acetyl-L-glutamate  (cytosol)
   Genes: 452 or 967 or 3042 or 2496 or 3904 or 2461 or 1352

16. ATP:N-acetyl-L-glutamate 5-phosphotransferase, EC 2.7.2.8
   ATP + N-Acetyl-L-glutamate <=> ADP + n-acetylglutamyl-phosphate  (cytosol)
   Genes: 456

17. N-acetyl-L-glutamate-5-semialdehyde:NADP+ 5-oxidoreductase (phosphrylating), EC 1.2.1.38
   NADPH + H+ + n-acetylglutamyl-phosphate => NADP + Phosphate + 2-Acetamido-5-oxopentanoate  (cytosol)
   Genes: 457

18. N-succinyl-L-glutamate amidohydrolase, EC 3.5.1.96
   H2O + N-Succinyl-L-glutamate <=> L-Glutamate + Succinate  (cytosol)
   Genes: 1475

19. L-Ornithine:2-oxo-acid aminotransferase, EC 2.6.1.13
   2-Oxoglutarate + Ornithine <=> L-Glutamate + L-Glutamate5-semialdehyde  (cytosol)

20. L-glutamate 5-semialdehyde dehydratase (spontaneous)
   L-Glutamate5-semialdehyde => H2O + H+ + 1-Pyrroline-5-carboxylate  (cytosol)

21. N-succinyl-L-glutamate 5-semialdehyde:NAD+ oxidoreductase, EC 1.2.1.-, 1.2.1.71
   H2O + NAD + N-Succinyl-L-glutamate 5-semialdehyde => NADH + 2 H+ + N-Succinyl-L-glutamate  (cytosol)
   Genes: 419

22. 4-Aminobutyraldehyde:NAD+ oxidoreductase, EC 1.2.1.3
   H2O + NADP + 4-Aminobutanal => NADPH + 2 H+ + GABA  (cytosol)
   Genes: 517 or 3212

23. 4-aminobutanal:NAD+ 1-oxidoreductase, EC 1.2.1.-, 1.2.1.19, 1.2.1.3
   H2O + NAD + 4-Aminobutanal => NADH + 2 H+ + GABA  (cytosol)
   Genes: 517 or 3212

24. succinyl-CoA:L-arginine N2-succinyltransferase, EC 2.3.1.109
   L-Arginine + Succinyl-CoA => CoA + H+ + N2-Succinyl-L-arginine  (cytosol)
   Genes: 2414 or 420

25. N2-succinyl-L-arginine iminohydrolase (decarboxylating), EC 2.6.1.69, 3.5.3.23
   2 H2O + 2 H+ + N2-Succinyl-L-arginine => CO2 + 2 NH3 + N2-Succinyl-L-ornithine  (cytosol)
   Genes: 1636

26. Urea-1-carboxylate amidohydrolase, EC 3.5.1.54
   H2O + 3 H+ + Allophanate => 2 CO2 + 2 NH3  (cytosol)
   Genes: 2213 and 2212

27. Carbamoyl-phosphate:L-ornithine carbamoyltransferase, EC 2.1.3.3
   Ornithine + Carbamoylphosphate => Phosphate + H+ + Citrulline  (cytosol)
   Genes: 455

28. rxn05124, EC 1.4.3.-, 1.4.3.M3
   H2O + O2 + gamma-L-Glutamylputrescine => NH3 + H2O2 + gamma-glutamyl-gamma-butyraldehyde  (cytosol)

29. L-ornithine carboxy-lyase (putrescine-forming), EC 4.1.1.17
   Ornithine + H+ => CO2 + Putrescine  (cytosol)

Genes: 421, 1806, 3935, 452, 967, 3042, 2496, 3904, 2461, 1352, 617, 3639, 3784, 2414, 420, 456, 2959, 419, 1475, 517, 3212, 1636, 1807, 457, 3658, 2213, 2212, 3638, 455, 3005, 3004